CP022561 (sDiegoMart/coralme): Lipopolysaccharide Biosynthesis / Recycling
Organism: an organism or community that the file does not name
14 reactions and 16 genes.
The model file names no subsystems; reactions are grouped by the subsystem or pathway that their identifiers have in BiGG, VMH, KEGG or MetaCyc, so a group may be only a fragment of its pathway.

1. Sedoheptulose 7-phosphate isomerase (S7PI), EC 5.3.1.28
   Sedoheptulose 7-phosphate => D-Glycero-D-manno-heptose 7-phosphate  (cytosol)
   Genes: G_PA14_57500

2. D-glycero-D-manno-heptose 7-phosphate kinase (GMHEPK), EC 2.7.1.167, 2.7.7.70
   ATP + D-Glycero-D-manno-heptose 7-phosphate => ADP + H+ + D-Glycero-D-manno-heptose 1,7-bisphosphate  (cytosol)
   Genes: G_PA14_66060

3. D-glycero-D-manno-heptose 1,7-bisphosphate phosphatase (GMHEPPA), EC 3.1.3.82, 3.1.3.83
   H2O + D-Glycero-D-manno-heptose 1,7-bisphosphate => Phosphate + D-Glycero-D-manno-heptose 1-phosphate  (cytosol)
   Genes: G_PA14_00070

4. D-glycero-D-manno-hepose 1-phosphate adenyltransferase (GMHEPAT), EC 2.7.7.70, 2.7.1.167
   ATP + H+ + D-Glycero-D-manno-heptose 1-phosphate => Diphosphate + ADP-D-glycero-D-manno-heptose  (cytosol)
   Genes: G_PA14_66060

5. ADP-D-glycero-D-manno-heptose epimerase (AGMHE), EC 5.1.3.20
   ADP-D-glycero-D-manno-heptose => ADP-L-glycero-D-manno-heptose  (cytosol)
   Genes: G_PA14_20890

6. Undecaprenyl phosphate transport (cytoplasm to periplasm) (UDCPPtppi)
   Undecaprenyl phosphate [periplasm] => Undecaprenyl phosphate [cytosol]

7. UDP-3-O-acetylglucosamine deacetylase (UHGADA), EC 3.5.1.108
   H2O + PA_u3aga => Acetate + UDP-3-O-(3-hydroxytetradecanoyl)-D-glucosamine  (cytosol)
   Genes: G_PA14_57260

8. UDP-3-O-(3-hydroxymyristoyl)glucosamine acyltransferase (U23GAAT), EC 2.3.1.191
   (R)-3-Hydroxytetradecanoyl-[acyl-carrier protein] + UDP-3-O-(3-hydroxytetradecanoyl)-D-glucosamine => H+ + Acyl carrier protein + UDP-2,3-bis(3-hydroxytetradecanoyl)glucosamine  (cytosol)
   Genes: G_PA14_17180

9. Lipid A disaccaride synthase (LPADSS), EC 2.4.1.182
   2,3-Bis(3-hydroxytetradecanoyl)-beta-D-glucosaminyl 1-phosphate + UDP-2,3-bis(3-hydroxytetradecanoyl)glucosamine => H+ + UDP + Lipid A Disaccharide  (cytosol)
   Genes: G_PA14_17220

10. UDP-sugar hydrolase (USHD), EC 3.6.1.54
   H2O + UDP-2,3-bis(3-hydroxytetradecanoyl)glucosamine => 2 H+ + UMP + 2,3-Bis(3-hydroxytetradecanoyl)-beta-D-glucosaminyl 1-phosphate  (cytosol)
   Genes: G_PA14_41400

11. 3-deoxy -D-manno-octulosonic -acid 8-phosphate synthase (KDOPS), EC 2.5.1.55
   H2O + D-Arabinose 5-phosphate + Phosphoenolpyruvate => Phosphate + 3-Deoxy-D-manno-octulosonate 8-phosphate  (cytosol)
   Genes: G_PA14_17310

12. 3-deoxy-manno-octulosonate-8-phosphatase (KDOPP), EC 3.1.3.45
   H2O + 3-Deoxy-D-manno-octulosonate 8-phosphate => Phosphate + 3-Deoxy-D-manno-2-octulosonate  (cytosol)
   Genes: G_PA14_57900

13. 3-deoxy-manno-octulosonate cytidylyltransferase (KDOCT2), EC 2.7.7.38
   CTP + 3-Deoxy-D-manno-2-octulosonate => Diphosphate + CMP-3-deoxy-D-manno-octulosonate  (cytosol)
   Genes: G_PA14_25530

14. KDO(2)-lipid IV A transport via ABC system (periplasm to extracellular) (K2L4Aabctex), EC 3.6.3.-
   ATP [cytosol] + H2O [cytosol] + Pseudomonas aeruginosa KDO2-lipidA [periplasm] => ADP [cytosol] + Phosphate [cytosol] + H+ [cytosol] + Pseudomonas aeruginosa KDO2-lipidA [extracellular space]
   Genes: G_PA14_14510 and G_PA14_14500 and G_PA14_57930 and G_PA14_57920 and G_PA14_07770